AGORA2 Salmonella enterica subsp enterica serovar Enteritidis str CDC 2010K 1441: Histidine metabolism
Organism: Salmonella enterica subsp enterica serovar Enteritidis str CDC 2010K 1441
17 reactions and 15 genes.

1. ATP phosphoribosyltransferase (ATPPRT), EC 2.4.2.17
   ATP + 5-Phospho-alpha-D-ribose 1-diphosphate -> Diphosphate + 1-(5-Phosphoribosyl)-ATP  (cytosol)
   Genes: 882878.3.873_1.peg

2. phosphoribosyl-ATP pyrophosphatase (PRATPP), EC 3.6.1.31
   H2O + 1-(5-Phosphoribosyl)-ATP -> H+ + Diphosphate + 1-(5-Phosphoribosyl)-AMP  (cytosol)
   Genes: 882878.3.880_5_4.peg

3. phosphoribosyl-AMP cyclohydrolase (PRAMPC), EC 3.5.4.19
   H2O + 1-(5-Phosphoribosyl)-AMP -> 1-(5-Phosphoribosyl)-5-[(5-phosphoribosylamino)methylideneamino]imidazole-4-carboxamide  (cytosol)
   Genes: 882878.3.880_5_4.peg

4. 1-(5-phosphoribosyl)-5-[(5-phosphoribosylamino)methylideneamino)imidazole-4-carboxamide isomerase (PRMICI), EC 5.3.1.16
   1-(5-Phosphoribosyl)-5-[(5-phosphoribosylamino)methylideneamino]imidazole-4-carboxamide <-> 5-[(5-phospho-1-deoxyribulos-1-ylamino)methylideneamino]-1-(5-phosphoribosyl)imidazole-4-carboxamide  (cytosol)
   Genes: 882878.3.878_6.peg

5. Imidazole-glycerol-3-phosphate synthase (IG3PS), EC 2.4.2.-
   L-glutamine + 5-[(5-phospho-1-deoxyribulos-1-ylamino)methylideneamino]-1-(5-phosphoribosyl)imidazole-4-carboxamide -> 5-Amino-1-(5-Phospho-D-ribosyl)imidazole-4-carboxamide + D-erythro-1-(Imidazol-4-yl)glycerol 3-phosphate + L-glutamate + H+  (cytosol)
   Genes: 882878.3.877_7.peg

6. imidazoleglycerol-phosphate dehydratase (IGPDH), EC 4.2.1.19
   D-erythro-1-(Imidazol-4-yl)glycerol 3-phosphate -> H2O + 3-(Imidazol-4-yl)-2-oxopropyl phosphate  (cytosol)
   Genes: 882878.3.876_11_8.peg

7. Histidinol-phosphate aminotransferase (EC 2.6.1.9) (HSTPTr)
   2-Oxoglutarate + L-Histidinol phosphate <-> L-glutamate + 3-(Imidazol-4-yl)-2-oxopropyl phosphate  (cytosol)
   Genes: 882878.3.875_9.peg

8. histidinol-phosphatase (HISTP), EC 3.1.3.15
   H2O + L-Histidinol phosphate -> L-Histidinol + phosphate  (cytosol)
   Genes: 882878.3.876_11_8.peg

9. histidinol dehydrogenase (HISTD), EC 1.1.1.23
   H2O + L-Histidinol + 2 NAD+ -> 3 H+ + L-histidine + 2 NADH  (cytosol)
   Genes: 882878.3.874_15.peg

10. Histidase (HISD), EC 4.3.1.3
   L-histidine -> Ammonium + Urocanate  (cytosol)
   Genes: SEEE1441_RS43370

11. Urocanase (URCN), EC 4.2.1.49
   H2O + Urocanate -> 4-Imidazolone-5-propanoate  (cytosol)
   Genes: SEEE1441_RS43365

12. Imidazolonepropionase (IZPN), EC 3.5.2.7
   4-Imidazolone-5-propanoate + H2O -> N-Formimidoyl-L-glutamate + H+  (cytosol)
   Genes: SEEE1441_RS43350

13. formimidoylglutamase (FGLU), EC 3.5.3.8
   N-Formimidoyl-L-glutamate + H2O + H+ -> Formamide + L-glutamate  (cytosol)
   Genes: SEEE1441_RS43355

14. L-histidinol:NAD+ oxidoreductase (HISTDOX)
   L-Histidinol + NAD+ <-> H+ + L-Histidinal + NADH  (cytosol)
   Genes: SEEE1441_RS28080

15. L-histidinal:NAD+ oxidoreductase (HISTLOX)
   H2O + L-Histidinal + NAD+ -> 2 H+ + L-histidine + NADH  (cytosol)
   Genes: SEEE1441_RS28080

16. Imidazole Acetaldeyde Dehydrogenase (IMACTD), EC 1.2.1.3
   H2O + imidazole-4-acetaldehyde + NAD+ -> 2 H+ + imidazol-4-ylacetate + NADH  (cytosol)
   Genes: SEEE1441_RS38125

17. iad[c] amidohydrolase (INHINDH), EC 3.5.1.4
   H2O + Indole-3-acetamide -> indole-3-acetate + Ammonium  (cytosol)
   Genes: SEEE1441_RS33305 or SEEE1441_RS31755

Genes: 882878.3.873_1.peg, SEEE1441_RS43355, SEEE1441_RS43370, 882878.3.874_15.peg, SEEE1441_RS28080, 882878.3.876_11_8.peg, 882878.3.875_9.peg, 882878.3.877_7.peg, SEEE1441_RS38125, SEEE1441_RS33305, SEEE1441_RS31755, SEEE1441_RS43350, 882878.3.880_5_4.peg, 882878.3.878_6.peg, SEEE1441_RS43365